Starch and sucrose metabolism in Bifidobacterium breve 2L
Subsystem of AGORA2 Bifidobacterium breve 2L, a genome-scale metabolic model of Bifidobacterium breve 2L, version 2.01. It holds 21 reactions and 10 genes.

1. Alpha-Amylase, Extracellular (Strch1 -> Strch2)
   8 H2O + starch, structure 1 (1,6-{7[1,4-Glc], 4[1,4-Glc]}) -> 8 D-glucose + starch, structure 2 (1,6-{2[1,4-Glc], [1,4-Glc]})  (extracellular space)

2. Oligo-1, 6-Glucosidase (Strch2 ->Strch3), Extracellular
   H2O + starch, structure 2 (1,6-{2[1,4-Glc], [1,4-Glc]}) -> D-glucose + Maltose  (extracellular space)

3. Amylopectin hydrolysis
   Amylopectin, 900 repeat units + 299 H2O -> 300 maltotriose  (extracellular space)

4. amylose hydrolysis by alpha-1,4-amylase, EC 3.2.1.1
   amylose (n=300 repeat units, alpha-1,4-glc) + 199 H2O -> 100 D-glucose + 100 Maltose  (extracellular space)

5. 1,4-beta-D-Glucan glucohydrolase, reversible, EC 3.2.1.21
   cellobiose + H2O <-> 2 beta D-glucose  (cytosol)
   Genes: B2L_RS06700

6. Maltodextrin glucosidase (dextrin), EC 3.2.1.20
   Dextrin + 5 H2O -> 6 D-glucose  (cytosol)
   Genes: B2L_RS03910

7. beta-fructofuranosidase, EC 3.2.1.26
   H2O + Sucrose 6-phosphate -> D-Fructose + D-Glucose 6-phosphate  (cytosol)

8. glycogen phosphorylase
   Glycogen + phosphate -> D-Glucose 1-phosphate  (cytosol)
   Genes: B2L_RS02280 or B2L_RS04755

9. Isomaltose 6-alpha-D-glucanohydrolase, EC 3.2.1.10
   H2O + Isomaltose, Brachiose -> 2 D-glucose  (cytosol)
   Genes: B2L_RS03910

10. maltose-6-phosphate hydrolase, EC 3.2.1.122
   H2O + Maltose 6-phosphate -> D-Glucose 6-phosphate + D-glucose  (cytosol)

11. maltose trehalose isomerase, EC 5.4.99.16
   Trehalose <-> Maltose  (cytosol)
   Genes: B2L_RS05010

12. Amylomaltase (maltotriose), EC 2.4.1.25
   Maltose + maltotriose -> D-glucose + Maltotetraose  (cytosol)
   Genes: B2L_RS05005 or B2L_RS07725

13. Amylomaltase (maltotetraose), EC 2.4.1.25
   Maltose + Maltotetraose -> D-glucose + maltopentaose  (cytosol)
   Genes: B2L_RS05005 or B2L_RS07725

14. Amylomaltase (maltopentaose), EC 2.4.1.25
   Maltose + maltopentaose -> D-glucose + Maltohexaose  (cytosol)
   Genes: B2L_RS07725 or B2L_RS05005

15. Amylomaltase (maltohexaose), EC 2.4.1.25
   Maltose + Maltohexaose -> D-glucose + maltoheptaose  (cytosol)
   Genes: B2L_RS07725 or B2L_RS05005

16. Maltodextrin glucosidase (maltoheptaose), EC 3.2.1.1
   H2O + maltoheptaose -> D-glucose + Maltohexaose  (cytosol)
   Genes: B2L_RS03910

17. Maltodextrin glucosidase (maltohexaose), EC 3.2.1.1
   H2O + Maltohexaose -> D-glucose + maltopentaose  (cytosol)
   Genes: B2L_RS03910

18. Maltodextrin glucosidase (maltopentaose), EC 3.2.1.1
   H2O + maltopentaose -> D-glucose + Maltotetraose  (cytosol)
   Genes: B2L_RS03910

19. Maltodextrin glucosidase (maltotetraose), EC 3.2.1.1
   H2O + Maltotetraose -> D-glucose + maltotriose  (cytosol)
   Genes: B2L_RS03910

20. Maltodextrin Glucosidase (Maltotriose), EC 3.2.1.20
   H2O + maltotriose -> D-glucose + Maltose  (cytosol)
   Genes: B2L_RS03910

21. Alpha-Glucosidase, EC 3.2.1.20
   H2O + Maltose -> 2 D-glucose  (cytosol)
   Genes: B2L_RS03910 or (B2L_RS04980 or B2L_RS04195 or B2L_RS04205)